Gut microbiome atlas model msp_0196: Tyrosine metabolism
Organism: Alistipes shahii (metagenomic species pangenome msp_0196)
5 reactions.
The model file names no subsystems; reactions are grouped by the subsystem or pathway that their identifiers have in BiGG, VMH, KEGG or MetaCyc, so a group may be only a fragment of its pathway.

- H2O + 3-Fumarylpyruvate → Pyruvate + H+ + Fumarate in the cytosol. 3-Fumarylpyruvate acylhydrolase (EC 3.7.1.5), no gene assigned.
- H2O + NAD + 5-Carboxymethyl-2-hydroxymuconic semialdehyde → NADH + 2 H+ + 5-Carboxymethyl-2-hydroxymuconate in the cytosol. 5-carboxymethyl-2-hydroxymuconic-semialdehyde:NAD+ oxidoreductase (EC 1.2.1.45, 1.2.1.60), no gene assigned.
- 5-Carboxymethyl-2-hydroxymuconate → 5-Carboxy-2-oxohept-3-enedioate in the cytosol. 5-Carboxymethyl-2-hydroxymuconate (EC 5.3.3.10), no gene assigned.
- H2O + NADP + 5-Carboxymethyl-2-hydroxymuconic semialdehyde → NADPH + 2 H+ + 5-Carboxymethyl-2-hydroxymuconate in the cytosol. 5-Carboxymethyl-2-hydroxymuconic-semialdehyde:NADP+ oxidoreductase (EC 1.2.1.45), no gene assigned.
- NADH + H+ + 3,4-Dihydroxymandelaldehyde → NAD + 3,4-Dihydroxyphenylethyleneglycol in the cytosol. 3,4-Dihydroxyphenylethyleneglycol:NAD+ oxidoreductase (EC 1.1.1.1), no gene assigned.